EMBL GEMs Enterococcus dispar ATCC 51266: Inorganic Ion Transport and Metabolism
Organism: Enterococcus dispar ATCC 51266
34 reactions and 15 genes.
The model file names no subsystems; reactions are grouped by the subsystem or pathway that their identifiers have in BiGG, VMH, KEGG or MetaCyc, so a group may be only a fragment of its pathway.

1. Chloride transport out via proton antiport (2:1) (periplasm) (CLt3_2pp)
   H+ [cytosol] + 2 Chloride [periplasm] -> 2 Chloride [cytosol] + H+ [periplasm]
   Genes: RK01_RS03680 or RK01_RS04500

2. Cuprous Oxidase (Cu+1) (CU1Opp), EC 1.16.3
   4 Cu+ + 4 H+ + O2 -> 4 Cu2+ + 2 H2O  (periplasm)
   Genes: RK01_RS03050

3. Copper transport in via permease (no H+) (CU2tpp)
   Cu2+ [periplasm] -> Cu2+ [cytosol]
   Genes: RK01_RS10075

4. Copper (Cu+2) ABC transporter (periplasm) (CU2abcpp), EC 3.6.3.4
   ATP [cytosol] + Cu2+ [cytosol] + H2O [cytosol] -> ADP [cytosol] + H+ [cytosol] + Phosphate [cytosol] + Cu2+ [periplasm]
   Genes: RK01_RS03200

5. Fe-enterobactin transport via ABC system (periplasm) (FEENTERabcpp), EC 3.6.3.34
   ATP [cytosol] + H2O [cytosol] + Fe-enterobactin [periplasm] -> ADP [cytosol] + Fe-enterobactin [cytosol] + H+ [cytosol] + Phosphate [cytosol]

6. Fe-enterobactin reduction (Fe(III)-unloading) (FEENTERR2)
   2 Fe-enterobactin + Reduced FMN -> 2 Enterochelin + 2 Fe2+ + FMN + 2 H+  (cytosol)

7. Iron (Fe+2) transport out via proton antiport (periplasm) (FE2t3pp)
   Fe2+ [cytosol] + H+ [periplasm] -> H+ [cytosol] + Fe2+ [periplasm]
   Genes: RK01_RS03890

8. Iron (II) transport via ABC system (periplasm) (FE2abcpp)
   ATP [cytosol] + H2O [cytosol] + Fe2+ [periplasm] -> ADP [cytosol] + Fe2+ [cytosol] + H+ [cytosol] + Phosphate [cytosol]
   Genes: obgE or RK01_RS11495

9. Iron (+2) transport in via permease (no H+) (FE2tpp)
   Fe2+ [periplasm] -> Fe2+ [cytosol]
   Genes: RK01_RS10075

10. Ferroxidase (FEROpp), EC 1.16.3.1
   4 Fe2+ + 4 H+ + O2 -> 4 Fe3+ + 2 H2O  (periplasm)
   Genes: RK01_RS03050

11. Iron (III) transport via ABC system (periplasm to cytoplasm) (FE3abcpp), EC 3.6.3.30
   ATP [cytosol] + H2O [cytosol] + Fe3+ [periplasm] -> ADP [cytosol] + Fe3+ [cytosol] + H+ [cytosol] + Phosphate [cytosol]

12. Enterochelin transport (secretion periplasm) (FEENTERtex)
   Enterochelin [periplasm] + H+ [periplasm] -> H+ [cytosol] + Enterochelin [extracellular space]

13. Potassium transport in via proton symport (periplasm) (Kt2pp)
   H+ [periplasm] + Potassium [periplasm] -> H+ [cytosol] + Potassium [cytosol]
   Genes: RK01_RS08705

14. Magnesium (Mg+2) ABC transporter (ubtake, periplasm) (MG2uabcpp), EC 3.6.3.2
   ATP [cytosol] + H2O [cytosol] + Magnesium [periplasm] -> ADP [cytosol] + H+ [cytosol] + Magnesium [cytosol] + Phosphate [cytosol]
   Genes: mgtA or WP_016172596.1 or RK01_RS08635

15. Ammonia reversible transport (periplasm) (NH4tpp)
   Ammonium [periplasm] <-> Ammonium [cytosol]
   Genes: RK01_RS07865 (can also be spontaneous)

16. O2 transport via diffusion (periplasm) (O2tpp)
   O2 [periplasm] <-> O2 [cytosol]
   Genes: none (spontaneous)

17. Phosphate reversible transport via symport (periplasm) (PIt2rpp)
   H+ [periplasm] + Phosphate [periplasm] <-> H+ [cytosol] + Phosphate [cytosol]
   Genes: RK01_RS04420

18. Salmochelin S4 Fe III transport via ABC system periplasm (SALCHS4FEabcpp)
   ATP [cytosol] + H2O [cytosol] + Salmochelin-S4-Fe-III [periplasm] -> ADP [cytosol] + H+ [cytosol] + Phosphate [cytosol] + Salmochelin-S4-Fe-III [cytosol]

19. Salmochelin S4 Fe III reduction Fe III unloading (SALCHS4FER2)
   Reduced FMN + 2 Salmochelin-S4-Fe-III -> 2 Fe2+ + FMN + 2 H+ + 2 Salmochelin-S4  (cytosol)

20. Salmochelin S4 transport secretion periplasm (SALCHS4tex)
   H+ [periplasm] + Salmochelin-S4 [periplasm] -> H+ [cytosol] + Salmochelin-S4 [extracellular space]

21. Cadmium (Cd+2) ABC transporter (periplasm) (CD2abcpp), EC 3.6.3.46
   ATP [cytosol] + Cadmium [cytosol] + H2O [cytosol] -> ADP [cytosol] + H+ [cytosol] + Phosphate [cytosol] + Cadmium [periplasm]
   Genes: RK01_RS03200

22. Cadmium (+2) transport in via permease (no H+) (CD2tpp)
   Cadmium [periplasm] -> Cadmium [cytosol]
   Genes: RK01_RS10075

23. Cadmium (Cd+2) transport out via proton antiport (periplasm) (CD2t3pp)
   Cadmium [cytosol] + H+ [periplasm] -> H+ [cytosol] + Cadmium [periplasm]
   Genes: RK01_RS03890

24. Cobalt (Co+2) ABC transporter (periplasm) (COBALT2abcpp)
   ATP [cytosol] + Co2+ [cytosol] + H2O [cytosol] -> ADP [cytosol] + H+ [cytosol] + Phosphate [cytosol] + Co2+ [periplasm]
   Genes: RK01_RS03200

25. Cobalt transport in via permease (no H+) (COBALT2tpp)
   Co2+ [periplasm] -> Co2+ [cytosol]
   Genes: RK01_RS10075

26. Cobalt (Co+2) transport out via proton antiport (periplasm) (COBALT2t3pp)
   Co2+ [cytosol] + H+ [periplasm] -> H+ [cytosol] + Co2+ [periplasm]
   Genes: RK01_RS03890

27. Manganese (Mn+2) transport out via proton antiport (periplasm) (MN2t3pp)
   Mn2+ [cytosol] + H+ [periplasm] -> H+ [cytosol] + Mn2+ [periplasm]
   Genes: RK01_RS03890

28. Manganese transport in via permease (no H+) (MN2tpp)
   Mn2+ [periplasm] -> Mn2+ [cytosol]
   Genes: RK01_RS10075

29. Nickle (Ni+2) ABC transporter (periplasm) (NI2abcpp), EC 3.6.3.24
   ATP [cytosol] + H2O [cytosol] + Nickel [cytosol] -> ADP [cytosol] + H+ [cytosol] + Phosphate [cytosol] + Nickel [periplasm]
   Genes: RK01_RS03200

30. Nickel transport via ABC system (uptake, periplasm) (NI2uabcpp), EC 3.6.3.24
   ATP [cytosol] + H2O [cytosol] + Nickel [periplasm] -> ADP [cytosol] + H+ [cytosol] + Nickel [cytosol] + Phosphate [cytosol]
   Genes: mgtA

31. Nickle (Ni+2) transport out via proton antiport (periplasm) (NI2t3pp)
   Nickel [cytosol] + H+ [periplasm] -> H+ [cytosol] + Nickel [periplasm]
   Genes: RK01_RS03890

32. Zinc (Zn+2) ABC transporter, efflux (periplasm) (ZN2abcpp), EC 3.6.3.5
   ATP [cytosol] + H2O [cytosol] + Zinc [cytosol] -> ADP [cytosol] + H+ [cytosol] + Phosphate [cytosol] + Zinc [periplasm]
   Genes: RK01_RS03200 or RK01_RS06490

33. Zinc transport in via permease (no H+) (ZN2tpp)
   Zinc [periplasm] -> Zinc [cytosol]
   Genes: RK01_RS10075

34. Zinc (Zn+2) transport out via proton antiport (periplasm) (ZN2t3pp)
   Zinc [cytosol] + H+ [periplasm] -> H+ [cytosol] + Zinc [periplasm]
   Genes: RK01_RS03890

Genes: RK01_RS03200, RK01_RS03890, RK01_RS10075, RK01_RS03680, RK01_RS04500, RK01_RS03050, obgE, RK01_RS11495, RK01_RS08705, mgtA, WP_016172596.1, RK01_RS08635, RK01_RS07865, RK01_RS04420, RK01_RS06490